D-Alanine metabolism in Clostridiales bacterium UBA7273 / Firmicutes bacterium CAG:240 (metagenomic species pangenome msp_0106)
Subsystem of Gut microbiome atlas model msp_0106, a genome-scale metabolic model of Clostridiales bacterium UBA7273 / Firmicutes bacterium CAG:240 (metagenomic species pangenome msp_0106). It holds 3 reactions.
The model file names no subsystems; reactions are grouped by the subsystem or pathway that their identifiers have in BiGG, VMH, KEGG or MetaCyc, so a group may be only a fragment of its pathway.

1. L-Alanine racemase (rxn00283), EC 5.1.1.1
   L-Alanine <-> D-Alanine  (cytosol)

2. D-AlanineD-Alanine ligase (ADP-forming) (rxn00851), EC 6.3.2.4
   ATP + 2 D-Alanine -> ADP + Phosphate + H+ + Ala-Ala  (cytosol)

3. D-Alanine:poly(ribitol phosphate) ligase (AMP-forming) (rxn06227), EC 6.1.1.13
   ATP + D-Alanine + (Ribitol phosphate)n <-> PPi + AMP + O-D-Alanyl-poly(ribitol phosphate)  (cytosol)